A KEGG organism pathway
Organism: Marinobacter similis (Prokaryotes > Bacteria > other Gammaproteobacteria > Marinobacter) (part 3 of 5)
The steps and any description are KEGG's general ones. This genome's genes are matched to them by orthology.

Reaction sequence 40 (genes listed for only part of it):
(2) ADP-5-ethyl-4-methylthiazole-2-carboxylate <=> 2-(2-Carboxy-4-methylthiazol-5-yl)ethyl phosphate. Reaction R10711. No gene is listed for this step.
(3) New starting compound: Aminoimidazole ribotide <=> 4-Amino-2-methyl-5-(phosphooxymethyl)pyrimidine. Reaction R03472. No gene is listed for this step.
(4) 4-Amino-2-methyl-5-(phosphooxymethyl)pyrimidine <=> 4-Amino-5-hydroxymethyl-2-methylpyrimidine diphosphate. ATP + 4-Amino-2-methyl-5-(phosphooxymethyl)pyrimidine <=> ADP + 4-Amino-5-hydroxymethyl-2-methylpyrimidine diphosphate (R04509, EC 2.7.4.7). Catalysed by hydroxymethylpyrimidine/phosphomethylpyrimidine kinase: AU14_11985.
(5) 4-Amino-5-hydroxymethyl-2-methylpyrimidine diphosphate + 2-(2-Carboxy-4-methylthiazol-5-yl)ethyl phosphate <=> Thiamin monophosphate. 4-Amino-5-hydroxymethyl-2-methylpyrimidine diphosphate + 2-(2-Carboxy-4-methylthiazol-5-yl)ethyl phosphate <=> Thiamin monophosphate + Diphosphate + CO2 (R10712, EC 2.5.1.3). Catalysed by thiamine-phosphate pyrophosphorylase: AU14_11980.
(6) Thiamin monophosphate <=> Thiamin diphosphate. ATP + Thiamin monophosphate <=> ADP + Thiamin diphosphate (R00617, EC 2.7.4.16). Catalysed by thiamine-monophosphate kinase: AU14_14020.

Reaction sequence 41 (genes listed for only part of it):
(1) 5-(2-Hydroxyethyl)-4-methylthiazole <=> 4-Methyl-5-(2-phosphooxyethyl)thiazole. Reaction R04448. No gene is listed for this step.
(2) New starting compound: 4-Amino-5-hydroxymethyl-2-methylpyrimidine <=> 4-Amino-2-methyl-5-(phosphooxymethyl)pyrimidine. ATP + 4-Amino-5-hydroxymethyl-2-methylpyrimidine <=> ADP + 4-Amino-2-methyl-5-(phosphooxymethyl)pyrimidine (R03471, EC 2.7.1.49). Catalysed by hydroxymethylpyrimidine/phosphomethylpyrimidine kinase: AU14_11985.
(3) 4-Amino-2-methyl-5-(phosphooxymethyl)pyrimidine <=> 4-Amino-5-hydroxymethyl-2-methylpyrimidine diphosphate. Reaction R04509 (AU14_11985), as in step 4 of reaction sequence 40.
(4) 4-Amino-5-hydroxymethyl-2-methylpyrimidine diphosphate + 4-Methyl-5-(2-phosphooxyethyl)thiazole <=> Thiamin monophosphate. 4-Amino-5-hydroxymethyl-2-methylpyrimidine diphosphate + 4-Methyl-5-(2-phosphooxyethyl)thiazole <=> Diphosphate + Thiamin monophosphate (R03223, EC 2.5.1.3). Catalysed by thiamine-phosphate pyrophosphorylase: AU14_11980.

Reaction sequence 42 (genes listed for only part of it):
(1) UDP-N-acetyl-alpha-D-glucosamine <=> UDP-2-acetamido-2,6-dideoxy-beta-L-arabino-hexos-4-ulose. UDP-N-acetyl-alpha-D-glucosamine <=> UDP-2-acetamido-2,6-dideoxy-beta-L-arabino-hexos-4-ulose + H2O (R09697, EC 4.2.1.115). Catalysed by UDP-N-acetylglucosamine 4,6-dehydratase: AU14_13715.
(2) UDP-2-acetamido-2,6-dideoxy-beta-L-arabino-hexos-4-ulose <=> UDP-4-amino-4,6-dideoxy-N-acetyl-beta-L-altrosamine. Reaction R09825. No gene is listed for this step.
(3) UDP-4-amino-4,6-dideoxy-N-acetyl-beta-L-altrosamine <=> UDP-2,4-bis(acetamido)-2,4,6-trideoxy-beta-L-altropyranose. Reaction R09842. No gene is listed for this step.
(4) UDP-2,4-bis(acetamido)-2,4,6-trideoxy-beta-L-altropyranose <=> 2,4-Bis(acetamido)-2,4,6-trideoxy-beta-L-altropyranose. UDP-2,4-bis(acetamido)-2,4,6-trideoxy-beta-L-altropyranose + H2O <=> 2,4-Bis(acetamido)-2,4,6-trideoxy-beta-L-altropyranose + UDP (R09834, EC 3.6.1.57). Catalysed by UDP-2,4-diacetamido-2,4,6-trideoxy-beta-L-altropyranose hydrolase: AU14_13730.
(5) 2,4-Bis(acetamido)-2,4,6-trideoxy-beta-L-altropyranose <=> Pseudaminic acid. Reaction R09841. No gene is listed for this step.
(6) Pseudaminic acid <=> CMP-pseudaminic acid. Pseudaminic acid + CTP <=> CMP-pseudaminic acid + Diphosphate (R09843, EC 2.7.7.81). Catalysed by pseudaminic acid cytidylyltransferase: AU14_13725.

Reaction sequence 43 (genes listed for only part of it):
(1) beta-D-Glucose 6-phosphate <=> D-Glucono-1,5-lactone 6-phosphate. Reaction R02736. No gene is listed for this step.
(2) D-Glucono-1,5-lactone 6-phosphate <=> 6-Phospho-D-gluconate. D-Glucono-1,5-lactone 6-phosphate + H2O <=> 6-Phospho-D-gluconate (R02035, EC 3.1.1.31). Catalysed by 6-phosphogluconolactonase: AU14_14390.
(3) 6-Phospho-D-gluconate <=> 2-Dehydro-3-deoxy-6-phospho-D-gluconate. Reaction R02036. No gene is listed for this step.
(4) 2-Dehydro-3-deoxy-6-phospho-D-gluconate <=> D-Glyceraldehyde 3-phosphate + Pyruvate (R05605, EC 4.1.2.14). Catalysed by 2-dehydro-3-deoxyphosphogluconate aldolase / (4S)-4-hydroxy-2-oxoglutarate aldolase: AU14_14385.

Reaction sequence 44 (genes listed for only part of it):
(1) Triacylglycerol <=> 1,2-Diacyl-sn-glycerol. Triacylglycerol + H2O <=> 1,2-Diacyl-sn-glycerol + Fatty acid (R02250, EC 3.1.1.3). Catalysed by triacylglycerol lipase: AU14_08550, AU14_11970.
(2) 1,2-Diacyl-sn-glycerol <=> 1-Acylglycerol. 1,2-Diacyl-sn-glycerol + H2O <=> 1-Acylglycerol + Fatty acid (R02687, EC 3.1.1.3). Catalysed by triacylglycerol lipase: AU14_08550, AU14_11970.
(3) 1-Acylglycerol <=> Glycerol. Reaction R01351. No gene is listed for this step.

Reaction sequence 45 (genes listed for only part of it):
(1) Phosphatidate <=> CDP-diacylglycerol. CTP + Phosphatidate <=> Diphosphate + CDP-diacylglycerol (R01799, EC 2.7.7.41). Catalysed by phosphatidate cytidylyltransferase: AU14_16765.
(2) CDP-diacylglycerol <=> Phosphatidylserine. CDP-diacylglycerol + L-Serine <=> CMP + Phosphatidylserine (R01800, EC 2.7.8.8). Catalysed by CDP-diacylglycerol---serine O-phosphatidyltransferase: AU14_14225.
(3) Phosphatidylserine <=> Phosphatidylethanolamine. Reaction R02055. No gene is listed for this step.

Reaction sequence 46 (genes listed for only part of it):
(1) Octanoyl-[acp] <=> [Lipoyl-carrier protein E2]-N6-octanoyl-L-lysine. Reaction R12427. No gene is listed for this step.
(2) [Lipoyl-carrier protein E2]-N6-octanoyl-L-lysine <=> Enzyme N6-(dihydrolipoyl)lysine. [Lipoyl-carrier protein E2]-N6-octanoyl-L-lysine + [Fe-S] cluster scaffold protein carrying a [4Fe-4S]2+ cluster + 2 S-Adenosyl-L-methionine + 2 Reduced [2Fe-2S] ferredoxin + 8 H+ <=> Enzyme N6-(dihydrolipoyl)lysine + [Fe-S] cluster scaffold protein + 2 Hydrogen sulfide + 4 Fe2+ + 2 L-Methionine + 2 5'-Deoxyadenosine + 2 Oxidized [2Fe-2S] ferredoxin (R12423, EC 2.8.1.8). Catalysed by lipoyl synthase: AU14_09140.
(3) From the substrate of step 1: Octanoyl-[acp] <=> [Glycine cleavage system H]-N6-octanoyl-L-lysine. Reaction R12428. No gene is listed for this step.
(4) [Glycine cleavage system H]-N6-octanoyl-L-lysine <=> Dihydrolipoylprotein. [Glycine cleavage system H]-N6-octanoyl-L-lysine + [Fe-S] cluster scaffold protein carrying a [4Fe-4S]2+ cluster + 2 S-Adenosyl-L-methionine + 2 Reduced [2Fe-2S] ferredoxin + 8 H+ <=> Dihydrolipoylprotein + [Fe-S] cluster scaffold protein + 2 Hydrogen sulfide + 4 Fe2+ + 2 L-Methionine + 2 5'-Deoxyadenosine + 2 Oxidized [2Fe-2S] ferredoxin (R12424, EC 2.8.1.8). Catalysed by lipoyl synthase: AU14_09140.

Reaction sequence 47 (genes listed for only part of it):
(1) UDP-N-acetyl-alpha-D-glucosamine <=> UDP-N-acetyl-2-amino-2-deoxy-D-glucuronate. UDP-N-acetyl-alpha-D-glucosamine + 2 NAD+ + H2O <=> UDP-N-acetyl-2-amino-2-deoxy-D-glucuronate + 2 NADH + 2 H+ (R00421, EC 1.1.1.136). Catalysed by UDP-N-acetyl-D-glucosamine/UDP-N-acetyl-D-galactosamine dehydrogenase: AU14_12660, AU14_12775.
(2) UDP-N-acetyl-2-amino-2-deoxy-D-glucuronate <=> UDP-N-acetyl-D-galactosaminuronic acid. Reaction R08706. No gene is listed for this step.
(3) From the substrate of step 1: UDP-N-acetyl-alpha-D-glucosamine <=> UDP-N-acetyl-D-galactosamine. Reaction R00418. No gene is listed for this step.
(4) UDP-N-acetyl-D-galactosamine <=> UDP-N-acetyl-D-galactosaminuronic acid. UDP-N-acetyl-D-galactosamine + 2 NAD+ + H2O <=> UDP-N-acetyl-D-galactosaminuronic acid + 2 NADH + 2 H+ (R06894, EC 1.1.1.-). Catalysed by UDP-N-acetyl-D-glucosamine/UDP-N-acetyl-D-galactosamine dehydrogenase: AU14_12660, AU14_12775.

Reaction sequence 48 (genes listed for only part of it):
(1) S,S-Dimethyl-beta-propiothetin <=> 3-(Methylthio)propanoate. Reaction R10333. No gene is listed for this step.
(2) 3-(Methylthio)propanoate <=> 3-(Methylthio)propanoyl-CoA. ATP + 3-(Methylthio)propanoate + CoA <=> AMP + Diphosphate + 3-(Methylthio)propanoyl-CoA (R10820, EC 6.2.1.44). Catalysed by 3-(methylthio)propionyl---CoA ligase: AU14_16315.
(3) 3-(Methylthio)propanoyl-CoA <=> 3-(Methylthio)acryloyl-CoA. 3-(Methylthio)propanoyl-CoA + Acceptor <=> 3-(Methylthio)acryloyl-CoA + Reduced acceptor (R11130, EC 1.3.99.41). Catalysed by 3-(methylsulfanyl)propanoyl-CoA dehydrogenase: AU14_15010.
(4) 3-(Methylthio)acryloyl-CoA <=> Methanethiol + Acetaldehyde. Reaction R10936. No gene is listed for this step.

Further reactions:
Acetyl-[acyl-carrier protein] + Malonyl-[acyl-carrier protein] <=> Acetoacetyl-[acp]. Acetyl-[acyl-carrier protein] + Malonyl-[acyl-carrier protein] <=> Acetoacetyl-[acp] + CO2 + Acyl-carrier protein (R04355, EC 2.3.1.41). Catalysed by 3-oxoacyl-[acyl-carrier-protein] synthase I: AU14_09105.
Acetoacetyl-[acp] <=> (3R)-3-Hydroxybutanoyl-[acyl-carrier protein]. (3R)-3-Hydroxybutanoyl-[acyl-carrier protein] + NADP+ <=> Acetoacetyl-[acp] + NADPH + H+ (R04533, EC 1.1.1.100). Catalysed by 3-oxoacyl-[acyl-carrier protein] reductase: fabG.
(3R)-3-Hydroxybutanoyl-[acyl-carrier protein] <=> But-2-enoyl-[acyl-carrier protein]. (3R)-3-Hydroxybutanoyl-[acyl-carrier protein] <=> But-2-enoyl-[acyl-carrier protein] + H2O (R04428, EC 4.2.1.59). Catalysed by 3-hydroxyacyl-[acyl-carrier protein] dehydratase / trans-2-decenoyl-[acyl-carrier protein] isomerase: AU14_04685; 3-hydroxyacyl-[acyl-carrier-protein] dehydratase: AU14_16795.
Butyryl-[acp] + Malonyl-[acyl-carrier protein] <=> 3-Oxohexanoyl-[acp]. Butyryl-[acp] + Malonyl-[acyl-carrier protein] <=> 3-Oxohexanoyl-[acp] + CO2 + Acyl-carrier protein (R04952, EC 2.3.1.41). Catalysed by 3-oxoacyl-[acyl-carrier-protein] synthase I: AU14_09105.
3-Oxohexanoyl-[acp] <=> (3R)-3-Hydroxyhexanoyl-[acyl-carrier protein]. (3R)-3-Hydroxyhexanoyl-[acyl-carrier protein] + NADP+ <=> 3-Oxohexanoyl-[acp] + NADPH + H+ (R04953, EC 1.1.1.100). Catalysed by 3-oxoacyl-[acyl-carrier protein] reductase: fabG.
(3R)-3-Hydroxyhexanoyl-[acyl-carrier protein] <=> trans-Hex-2-enoyl-[acp]. (3R)-3-Hydroxyhexanoyl-[acyl-carrier protein] <=> trans-Hex-2-enoyl-[acp] + H2O (R04954, EC 4.2.1.59). Catalysed by 3-hydroxyacyl-[acyl-carrier protein] dehydratase / trans-2-decenoyl-[acyl-carrier protein] isomerase: AU14_04685; 3-hydroxyacyl-[acyl-carrier-protein] dehydratase: AU14_16795.
Hexanoyl-[acp] + Malonyl-[acyl-carrier protein] <=> 3-Oxooctanoyl-[acp]. Hexanoyl-[acp] + Malonyl-[acyl-carrier protein] <=> 3-Oxooctanoyl-[acp] + CO2 + Acyl-carrier protein (R04957, EC 2.3.1.41). Catalysed by 3-oxoacyl-[acyl-carrier-protein] synthase I: AU14_09105.
3-Oxooctanoyl-[acp] <=> (3R)-3-Hydroxyoctanoyl-[acyl-carrier protein]. (3R)-3-Hydroxyoctanoyl-[acyl-carrier protein] + NADP+ <=> 3-Oxooctanoyl-[acp] + NADPH + H+ (R04536, EC 1.1.1.100). Catalysed by 3-oxoacyl-[acyl-carrier protein] reductase: fabG.
(3R)-3-Hydroxyoctanoyl-[acyl-carrier protein] <=> trans-Oct-2-enoyl-[acp]. (3R)-3-Hydroxyoctanoyl-[acyl-carrier protein] <=> trans-Oct-2-enoyl-[acp] + H2O (R04537, EC 4.2.1.59). Catalysed by 3-hydroxyacyl-[acyl-carrier protein] dehydratase / trans-2-decenoyl-[acyl-carrier protein] isomerase: AU14_04685; 3-hydroxyacyl-[acyl-carrier-protein] dehydratase: AU14_16795.
Octanoyl-[acp] + Malonyl-[acyl-carrier protein] <=> 3-Oxodecanoyl-[acp]. Octanoyl-[acp] + Malonyl-[acyl-carrier protein] <=> 3-Oxodecanoyl-[acp] + CO2 + Acyl-carrier protein (R04960, EC 2.3.1.41). Catalysed by 3-oxoacyl-[acyl-carrier-protein] synthase I: AU14_09105.
3-Oxodecanoyl-[acp] <=> (3R)-3-Hydroxydecanoyl-[acyl-carrier protein]. (3R)-3-Hydroxydecanoyl-[acyl-carrier protein] + NADP+ <=> 3-Oxodecanoyl-[acp] + NADPH (R04534, EC 1.1.1.100). Catalysed by 3-oxoacyl-[acyl-carrier protein] reductase: fabG.
(3R)-3-Hydroxydecanoyl-[acyl-carrier protein] <=> trans-Dec-2-enoyl-[acp]. (3R)-3-Hydroxydecanoyl-[acyl-carrier protein] <=> trans-Dec-2-enoyl-[acp] + H2O (R04535, EC 4.2.1.59). Catalysed by 3-hydroxyacyl-[acyl-carrier protein] dehydratase / trans-2-decenoyl-[acyl-carrier protein] isomerase: AU14_04685; 3-hydroxyacyl-[acyl-carrier-protein] dehydratase: AU14_16795.
Decanoyl-[acp] + Malonyl-[acyl-carrier protein] <=> 3-Oxododecanoyl-[acp]. Decanoyl-[acp] + Malonyl-[acyl-carrier protein] <=> 3-Oxododecanoyl-[acp] + CO2 + Acyl-carrier protein (R04963, EC 2.3.1.41). Catalysed by 3-oxoacyl-[acyl-carrier-protein] synthase I: AU14_09105.
3-Oxododecanoyl-[acp] <=> (3R)-3-Hydroxydodecanoyl-[acyl-carrier protein]. (3R)-3-Hydroxydodecanoyl-[acyl-carrier protein] + NADP+ <=> 3-Oxododecanoyl-[acp] + NADPH + H+ (R04964, EC 1.1.1.100). Catalysed by 3-oxoacyl-[acyl-carrier protein] reductase: fabG.
(3R)-3-Hydroxydodecanoyl-[acyl-carrier protein] <=> trans-Dodec-2-enoyl-[acp]. (3R)-3-Hydroxydodecanoyl-[acyl-carrier protein] <=> trans-Dodec-2-enoyl-[acp] + H2O (R04965, EC 4.2.1.59). Catalysed by 3-hydroxyacyl-[acyl-carrier protein] dehydratase / trans-2-decenoyl-[acyl-carrier protein] isomerase: AU14_04685; 3-hydroxyacyl-[acyl-carrier-protein] dehydratase: AU14_16795.
Dodecanoyl-[acyl-carrier protein] + Malonyl-[acyl-carrier protein] <=> 3-Oxotetradecanoyl-[acp]. Dodecanoyl-[acyl-carrier protein] + Malonyl-[acyl-carrier protein] <=> 3-Oxotetradecanoyl-[acp] + CO2 + Acyl-carrier protein (R04726, EC 2.3.1.41). Catalysed by 3-oxoacyl-[acyl-carrier-protein] synthase I: AU14_09105.
3-Oxotetradecanoyl-[acp] <=> (3R)-3-Hydroxytetradecanoyl-[acyl-carrier protein]. (3R)-3-Hydroxytetradecanoyl-[acyl-carrier protein] + NADP+ <=> 3-Oxotetradecanoyl-[acp] + NADPH + H+ (R04566, EC 1.1.1.100). Catalysed by 3-oxoacyl-[acyl-carrier protein] reductase: fabG.
(3R)-3-Hydroxytetradecanoyl-[acyl-carrier protein] <=> trans-Tetradec-2-enoyl-[acp]. (3R)-3-Hydroxytetradecanoyl-[acyl-carrier protein] <=> trans-Tetradec-2-enoyl-[acp] + H2O (R04568, EC 4.2.1.59). Catalysed by 3-hydroxyacyl-[acyl-carrier protein] dehydratase / trans-2-decenoyl-[acyl-carrier protein] isomerase: AU14_04685; 3-hydroxyacyl-[acyl-carrier-protein] dehydratase: AU14_16795.
Tetradecanoyl-[acp] + Malonyl-[acyl-carrier protein] <=> 3-Oxohexadecanoyl-[acp]. Tetradecanoyl-[acp] + Malonyl-[acyl-carrier protein] <=> 3-Oxohexadecanoyl-[acp] + CO2 + Acyl-carrier protein (R04968, EC 2.3.1.41). Catalysed by 3-oxoacyl-[acyl-carrier-protein] synthase I: AU14_09105.
3-Oxohexadecanoyl-[acp] <=> (3R)-3-Hydroxypalmitoyl-[acyl-carrier protein]. (3R)-3-Hydroxypalmitoyl-[acyl-carrier protein] + NADP+ <=> 3-Oxohexadecanoyl-[acp] + NADPH + H+ (R04543, EC 1.1.1.100). Catalysed by 3-oxoacyl-[acyl-carrier protein] reductase: fabG.
(3R)-3-Hydroxypalmitoyl-[acyl-carrier protein] <=> trans-Hexadec-2-enoyl-[acp]. (3R)-3-Hydroxypalmitoyl-[acyl-carrier protein] <=> trans-Hexadec-2-enoyl-[acp] + H2O (R04544, EC 4.2.1.59). Catalysed by 3-hydroxyacyl-[acyl-carrier protein] dehydratase / trans-2-decenoyl-[acyl-carrier protein] isomerase: AU14_04685; 3-hydroxyacyl-[acyl-carrier-protein] dehydratase: AU14_16795.
Acetyl-CoA <=> Malonyl-CoA. ATP + Acetyl-CoA + HCO3- <=> ADP + Orthophosphate + Malonyl-CoA (R00742, EC 6.4.1.2). Catalysed by acetyl-CoA carboxylase carboxyl transferase subunit alpha: AU14_17180; acetyl-CoA carboxylase biotin carboxyl carrier protein: AU14_18600.
3-Hydroxypropionyl-CoA <=> Propenoyl-CoA. 3-Hydroxypropionyl-CoA <=> Propenoyl-CoA + H2O (R03045, EC 4.2.1.17). Catalysed by enoyl-CoA hydratase: AU14_15340; 3-hydroxyacyl-CoA dehydrogenase / enoyl-CoA hydratase / 3-hydroxybutyryl-CoA epimerase / enoyl-CoA isomerase: fadB.
Propenoyl-CoA <=> Propanoyl-CoA. Propanoyl-CoA + NADP+ <=> Propenoyl-CoA + NADPH + H+ (R00919, EC 1.3.1.-). Catalysed by acrylyl-CoA reductase (NADPH): AU14_01610.
Malonyl-CoA + Acyl-carrier protein <=> Malonyl-[acyl-carrier protein]. Malonyl-CoA + Acyl-carrier protein <=> CoA + Malonyl-[acyl-carrier protein] (R01626, EC 2.3.1.39). Catalysed by [acyl-carrier-protein] S-malonyltransferase: AU14_14615.
Pyruvate <=> Phosphoenolpyruvate. ATP + Pyruvate + H2O <=> AMP + Phosphoenolpyruvate + Orthophosphate (R00199, EC 2.7.9.2). Catalysed by pyruvate, water dikinase: AU14_14690.
(R)-3-Hydroxybutanoyl-CoA <=> Crotonoyl-CoA. (R)-3-Hydroxybutanoyl-CoA <=> Crotonoyl-CoA + H2O (R03027, EC 4.2.1.55). Catalysed by 3-hydroxybutyryl-CoA dehydratase: AU14_01270.
2-Oxoglutarate <=> L-Glutamate. L-Glutamate + NADP+ + H2O <=> 2-Oxoglutarate + Ammonia + NADPH + H+ (R00248, EC 1.4.1.13, 1.4.1.4). Catalysed by glutamate dehydrogenase (NADP+): AU14_05795; glutamate synthase (NADPH) small chain: AU14_13965.
D-Erythrose 4-phosphate + Glycerone phosphate <=> Sedoheptulose 1,7-bisphosphate. Sedoheptulose 1,7-bisphosphate <=> Glycerone phosphate + D-Erythrose 4-phosphate (R01829, EC 4.1.2.13). Catalysed by fructose-bisphosphate aldolase, class I: AU14_03425.
D-Ribose 5-phosphate <=> D-Ribulose 5-phosphate (R01056, EC 5.3.1.6). Catalysed by ribose 5-phosphate isomerase A: AU14_18640.
L-Methionine <=> S-Adenosyl-L-methionine. Orthophosphate + Diphosphate + S-Adenosyl-L-methionine <=> ATP + L-Methionine + H2O (R00177, EC 2.5.1.6). Catalysed by S-adenosylmethionine synthetase: AU14_04960.
S-Methyl-5-thio-D-ribulose 1-phosphate <=> 2,3-Diketo-5-methylthiopentyl-1-phosphate. S-Methyl-5-thio-D-ribulose 1-phosphate <=> 2,3-Diketo-5-methylthiopentyl-1-phosphate + H2O (R07392, EC 4.2.1.109). Catalysed by methylthioribulose-1-phosphate dehydratase: AU14_17230.
2,3-Diketo-5-methylthiopentyl-1-phosphate <=> 1,2-Dihydroxy-5-(methylthio)pent-1-en-3-one. 2,3-Diketo-5-methylthiopentyl-1-phosphate + H2O <=> 1,2-Dihydroxy-5-(methylthio)pent-1-en-3-one + Orthophosphate (R07395, EC 3.1.3.77). Catalysed by enolase-phosphatase E1: AU14_17220.
Sirohydrochlorin <=> Cobalt-sirohydrochlorin. Sirohydrochlorin + Cobalt ion <=> Cobalt-sirohydrochlorin + 2 H+ (R05807, EC 4.99.1.3). Catalysed by sirohydrochlorin cobaltochelatase: AU14_03040.
Pyruvate <=> (S)-2-Acetolactate. (S)-2-Acetolactate + CO2 <=> 2 Pyruvate (R00226, EC 2.2.1.6). Catalysed by acetolactate synthase I/II/III large subunit: AU14_04090, AU14_10450, AU14_14210, AU14_15945; acetolactate synthase I/III small subunit: AU14_14215; acetolactate synthase II small subunit: AU14_10445.
5-Oxopentanoate <=> Glutarate. 5-Oxopentanoate + NAD+ + H2O <=> Glutarate + NADH + H+ (R02401, EC 1.2.1.20). Catalysed by succinate-semialdehyde dehydrogenase / glutarate-semialdehyde dehydrogenase: gabD (AU14_07910).
1,4-Dihydroxy-2-naphthoyl-CoA <=> 1,4-Dihydroxy-2-naphthoate. 1,4-Dihydroxy-2-naphthoyl-CoA + H2O <=> 1,4-Dihydroxy-2-naphthoate + CoA (R07262, EC 3.1.2.28). Catalysed by 1,4-dihydroxy-2-naphthoyl-CoA hydrolase: AU14_10815.
L-Lysine <=> D-Lysine (R00460, EC 5.1.1.10). Catalysed by amino-acid racemase: AU14_03415.
Glycine <=> L-Serine. 5,10-Methylenetetrahydrofolate + Glycine + H2O <=> Tetrahydrofolate + L-Serine (R00945, EC 2.1.2.1). Catalysed by glycine hydroxymethyltransferase: glyA (AU14_13990).
Hydroxypyruvate <=> D-Glycerate. D-Glycerate + NAD+ <=> Hydroxypyruvate + NADH + H+ (R01388, EC 1.1.1.29, 1.1.1.81). Catalysed by glycerate dehydrogenase: AU14_04895; glyoxylate/hydroxypyruvate reductase: AU14_16285.
alpha-D-Glucose 6-phosphate <=> beta-D-Glucose 6-phosphate (R02739, EC 5.3.1.9). Catalysed by glucose-6-phosphate isomerase: AU14_11885.
2-Phosphoglycolate <=> Glycolate. 2-Phosphoglycolate + H2O <=> Glycolate + Orthophosphate (R01334, EC 3.1.3.18). Catalysed by phosphoglycolate phosphatase: AU14_04790, AU14_08435, AU14_14645.
Glycolate + Oxygen <=> Glyoxylate + Hydrogen peroxide (R00475, EC 1.1.3.15). Catalysed by glycolate dehydrogenase FAD-linked subunit: AU14_04480; glycolate dehydrogenase iron-sulfur subunit: glcF (AU14_04490).
Hydroxypyruvate <=> D-Glycerate. D-Glycerate + NADP+ <=> Hydroxypyruvate + NADPH + H+ (R01392, EC 1.1.1.79, 1.1.1.81). Catalysed by glyoxylate/hydroxypyruvate reductase: AU14_16285.
Glycine <=> Ammonia. Glycine + Tetrahydrofolate + NAD+ <=> 5,10-Methylenetetrahydrofolate + Ammonia + CO2 + NADH + H+ (R01221, EC 1.4.1.27). Catalysed by dihydrolipoyl dehydrogenase: AU14_08595; glycine cleavage system H protein: AU14_13850.
1-Deoxy-D-xylulose 5-phosphate + Iminoglycine + Thiocarboxy-[sulfur-carrier protein] <=> 2-[(2R,5Z)-2-Carboxy-4-methylthiazol-5(2H)-ylidene]ethyl phosphate. 1-Deoxy-D-xylulose 5-phosphate + Iminoglycine + Thiocarboxy-[sulfur-carrier protein] <=> 2-[(2R,5Z)-2-Carboxy-4-methylthiazol-5(2H)-ylidene]ethyl phosphate + Sulfur-carrier protein + 2 H2O (R10247, EC 2.8.1.10). Catalysed by thiazole synthase: AU14_08500.
Demethylmenaquinol <=> Menaquinol. Demethylmenaquinol + S-Adenosyl-L-methionine <=> Menaquinol + S-Adenosyl-L-homocysteine (R09736, EC 2.1.1.163). Catalysed by demethylmenaquinone methyltransferase / 2-methoxy-6-polyprenyl-1,4-benzoquinol methylase: ubiE.
Cob(II)yrinate a,c diamide <=> Adenosyl cobyrinate a,c diamide. 2 ATP + 2 Cob(II)yrinate a,c diamide + [Reduced NADPH---hemoprotein reductase] <=> 2 Triphosphate + 2 Adenosyl cobyrinate a,c diamide + [Oxidized NADPH---hemoprotein reductase] (R12184, EC 2.5.1.17). Catalysed by cob(I)alamin adenosyltransferase: AU14_16980.
Phenylacetic acid <=> Phenylacetyl-CoA. ATP + Phenylacetic acid + CoA <=> AMP + Diphosphate + Phenylacetyl-CoA (R02539, EC 6.2.1.30). Catalysed by phenylacetate-CoA ligase: AU14_01045.
5-Carboxy-2-pentenoyl-CoA <=> (3S)-3-Hydroxyadipyl-CoA. 5-Carboxy-2-pentenoyl-CoA + H2O <=> (3S)-3-Hydroxyadipyl-CoA (R06942, EC 4.2.1.17). Catalysed by enoyl-CoA hydratase: AU14_15340; 3-hydroxyacyl-CoA dehydrogenase / enoyl-CoA hydratase / 3-hydroxybutyryl-CoA epimerase / enoyl-CoA isomerase: fadB.
(3S)-3-Hydroxyadipyl-CoA <=> 3-Oxoadipyl-CoA. (3S)-3-Hydroxyadipyl-CoA + NAD+ <=> 3-Oxoadipyl-CoA + NADH + H+ (R06941, EC 1.1.1.35). Catalysed by 3-hydroxyacyl-CoA dehydrogenase / enoyl-CoA hydratase / 3-hydroxybutyryl-CoA epimerase / enoyl-CoA isomerase: fadB.
Coproporphyrin III <=> Fe-coproporphyrin III. Fe-coproporphyrin III + 2 H+ <=> Coproporphyrin III + Fe2+ (R11329, EC 4.99.1.9). Catalysed by protoporphyrin/coproporphyrin ferrochelatase: hemH.
Nicotinate D-ribonucleotide <=> Deamino-NAD+. ATP + Nicotinate D-ribonucleotide <=> Diphosphate + Deamino-NAD+ (R03005, EC 2.7.7.18). Catalysed by nicotinate-nucleotide adenylyltransferase: AU14_08955.
Pyruvate <=> L-Alanine. L-Alanine + 2-Oxoglutarate <=> Pyruvate + L-Glutamate (R00258, EC 2.6.1.2). Catalysed by alanine-synthesizing transaminase: AU14_00445.
Anthraniloyl-CoA <=> 2-Methylquinolin-4-ol. Anthraniloyl-CoA + 2 Malonyl-CoA <=> 2-Methylquinolin-4-ol + 3 CO2 + 3 CoA (R12049, EC 2.3.1.-). Catalysed by acyl carrier protein: acpP (AU14_14605).
Indoleglycerol phosphate <=> Indole. Indoleglycerol phosphate <=> Indole + D-Glyceraldehyde 3-phosphate (R02340, EC 4.2.1.20). Catalysed by tryptophan synthase alpha chain: trpA (AU14_01460); tryptophan synthase beta chain: AU14_01455.
D-4'-Phosphopantothenate <=> (R)-4'-Phosphopantothenoyl-L-cysteine. CTP + D-4'-Phosphopantothenate + L-Cysteine <=> CMP + Diphosphate + (R)-4'-Phosphopantothenoyl-L-cysteine (R04231, EC 6.3.2.5). Catalysed by phosphopantothenoylcysteine decarboxylase / phosphopantothenate---cysteine ligase: AU14_08275.
(R)-4'-Phosphopantothenoyl-L-cysteine <=> Pantetheine 4'-phosphate. (R)-4'-Phosphopantothenoyl-L-cysteine <=> Pantetheine 4'-phosphate + CO2 (R03269, EC 4.1.1.36). Catalysed by phosphopantothenoylcysteine decarboxylase / phosphopantothenate---cysteine ligase: AU14_08275.
Pantetheine 4'-phosphate <=> Dephospho-CoA. ATP + Pantetheine 4'-phosphate <=> Diphosphate + Dephospho-CoA (R03035, EC 2.7.7.3). Catalysed by pantetheine-phosphate adenylyltransferase: AU14_08190.
Nitric oxide <=> Nitrous oxide. 2 Nitric oxide + 2 Ferrocytochrome c + 2 H+ <=> Nitrous oxide + 2 Ferricytochrome c + H2O (R00294, EC 1.7.2.5). Catalysed by nitric oxide reductase subunit B: AU14_15220, AU14_15230.
7-Cyano-7-carbaguanine <=> 7-Aminomethyl-7-carbaguanine. 7-Aminomethyl-7-carbaguanine + 2 NADP+ <=> 7-Cyano-7-carbaguanine + 2 NADPH + 2 H+ (R07605, EC 1.7.1.13). Catalysed by 7-cyano-7-deazaguanine reductase: queF (AU14_03250).
Phosphoenolpyruvate + D-Erythrose 4-phosphate <=> 2-Dehydro-3-deoxy-D-arabino-heptonate 7-phosphate. Phosphoenolpyruvate + D-Erythrose 4-phosphate + H2O <=> 2-Dehydro-3-deoxy-D-arabino-heptonate 7-phosphate + Orthophosphate (R01826, EC 2.5.1.54). Catalysed by 3-deoxy-7-phosphoheptulonate synthase: AU14_01525, AU14_08585.
3-Dehydroquinate <=> 3-Dehydroshikimate. 3-Dehydroquinate <=> 3-Dehydroshikimate + H2O (R03084, EC 4.2.1.10). Catalysed by 3-dehydroquinate dehydratase II: AU14_18605.
3-Dehydroshikimate <=> Shikimate. Shikimate + NADP+ <=> 3-Dehydroshikimate + NADPH + H+ (R02413, EC 1.1.1.25). Catalysed by shikimate dehydrogenase: aroE (AU14_06905).
Shikimate <=> Shikimate 3-phosphate. ATP + Shikimate <=> ADP + Shikimate 3-phosphate (R02412, EC 2.7.1.71). Catalysed by shikimate kinase: AU14_05935, aroK (AU14_13945).
Acetate <=> Acetyl-CoA. ATP + Acetate + CoA <=> AMP + Diphosphate + Acetyl-CoA (R00235, EC 6.2.1.1). Catalysed by acetyl-CoA synthetase: AU14_10280.
5,10-Methylenetetrahydrofolate <=> 5-Methyltetrahydrofolate. 5-Methyltetrahydrofolate + NAD+ <=> 5,10-Methylenetetrahydrofolate + NADH + H+ (R07168, EC 1.5.1.54). Catalysed by methylenetetrahydrofolate reductase (NADH): AU14_04950.
IMP <=> Inosine. IMP + H2O <=> Inosine + Orthophosphate (R01126, EC 3.1.3.5, 3.1.3.-). Catalysed by 5'/3'-nucleotidase: AU14_16185, surE (AU14_17135); GMP/IMP 5'-nucleotidase: AU14_15845.
AMP <=> Adenosine. AMP + H2O <=> Adenosine + Orthophosphate (R00183, EC 3.1.3.5). Catalysed by 5'/3'-nucleotidase: AU14_16185, surE.
Carbamoyl phosphate <=> N-Carbamoyl-L-aspartate. Carbamoyl phosphate + L-Aspartate <=> Orthophosphate + N-Carbamoyl-L-aspartate (R01397, EC 2.1.3.2). Catalysed by aspartate carbamoyltransferase catalytic subunit: pyrB (AU14_15790).
N-Carbamoyl-L-aspartate <=> (S)-Dihydroorotate. (S)-Dihydroorotate + H2O <=> N-Carbamoyl-L-aspartate (R01993, EC 3.5.2.3). Catalysed by dihydroorotase: AU14_15795, AU14_17715.
(S)-Dihydroorotate <=> Orotate. (S)-Dihydroorotate + Quinone <=> Orotate + Hydroquinone (R01868, EC 1.3.5.2). Catalysed by dihydroorotate dehydrogenase: AU14_03530.
Orotate + 5-Phospho-alpha-D-ribose 1-diphosphate <=> Orotidine 5'-phosphate. Orotidine 5'-phosphate + Diphosphate <=> Orotate + 5-Phospho-alpha-D-ribose 1-diphosphate (R01870, EC 2.4.2.10). Catalysed by orotate phosphoribosyltransferase: pyrE (AU14_11755).
Isocitrate <=> Glyoxylate. Isocitrate <=> Succinate + Glyoxylate (R00479, EC 4.1.3.1). Catalysed by isocitrate/methylisocitrate lyase: AU14_18505.
Pimeloyl-[acyl-carrier protein] <=> 8-Amino-7-oxononanoate. Pimeloyl-[acyl-carrier protein] + L-Alanine <=> 8-Amino-7-oxononanoate + Acyl-carrier protein + CO2 (R10124, EC 2.3.1.47). Catalysed by 8-amino-7-oxononanoate synthase: AU14_12115.
Pimeloyl-CoA <=> 8-Amino-7-oxononanoate. Pimeloyl-CoA + L-Alanine <=> 8-Amino-7-oxononanoate + CoA + CO2 (R03210, EC 2.3.1.47). Catalysed by 8-amino-7-oxononanoate synthase: AU14_12115.
8-Amino-7-oxononanoate <=> 7,8-Diaminononanoate. S-Adenosyl-L-methionine + 8-Amino-7-oxononanoate <=> S-Adenosyl-4-methylthio-2-oxobutanoate + 7,8-Diaminononanoate (R03231, EC 2.6.1.62). Catalysed by adenosylmethionine---8-amino-7-oxononanoate aminotransferase: AU14_04925.
Maleic acid <=> Fumarate (R01087, EC 5.2.1.1). Catalysed by maleate isomerase: AU14_10535.
UDP-N-acetyl-alpha-D-glucosamine <=> UDP-N-acetyl-3-(1-carboxyvinyl)-D-glucosamine. Phosphoenolpyruvate + UDP-N-acetyl-alpha-D-glucosamine <=> UDP-N-acetyl-3-(1-carboxyvinyl)-D-glucosamine + Orthophosphate (R00660, EC 2.5.1.7). Catalysed by UDP-N-acetylglucosamine 1-carboxyvinyltransferase: AU14_12385.
UDP-N-acetyl-3-(1-carboxyvinyl)-D-glucosamine <=> UDP-N-acetylmuramate. UDP-N-acetylmuramate + NAD+ <=> UDP-N-acetyl-3-(1-carboxyvinyl)-D-glucosamine + NADH + H+ (R03191, EC 1.3.1.98). Catalysed by UDP-N-acetylmuramate dehydrogenase: AU14_00625.
UDP-N-acetyl-3-(1-carboxyvinyl)-D-glucosamine <=> UDP-N-acetylmuramate. UDP-N-acetylmuramate + NADP+ <=> UDP-N-acetyl-3-(1-carboxyvinyl)-D-glucosamine + NADPH + H+ (R03192, EC 1.3.1.98). Catalysed by UDP-N-acetylmuramate dehydrogenase: AU14_00625.
Carbamoyl phosphate <=> L-Citrulline. Carbamoyl phosphate + L-Ornithine <=> Orthophosphate + L-Citrulline (R01398, EC 2.1.3.3). Catalysed by ornithine carbamoyltransferase: AU14_09415.
Chorismate <=> Anthranilate. Chorismate + Ammonia <=> Anthranilate + Pyruvate + H2O (R00985, EC 4.1.3.27). Catalysed by anthranilate synthase component I: AU14_08430.
Chorismate <=> Anthranilate. Chorismate + L-Glutamine <=> Anthranilate + Pyruvate + L-Glutamate (R00986, EC 4.1.3.27). Catalysed by anthranilate synthase component I: AU14_08430.
Anthranilate <=> N-(5-Phospho-D-ribosyl)anthranilate. N-(5-Phospho-D-ribosyl)anthranilate + Diphosphate <=> Anthranilate + 5-Phospho-alpha-D-ribose 1-diphosphate (R01073, EC 2.4.2.18). Catalysed by anthranilate phosphoribosyltransferase: trpD (AU14_08420).
1-(2-Carboxyphenylamino)-1-deoxy-D-ribulose 5-phosphate <=> Indoleglycerol phosphate. 1-(2-Carboxyphenylamino)-1-deoxy-D-ribulose 5-phosphate <=> Indoleglycerol phosphate + CO2 + H2O (R03508, EC 4.1.1.48). Catalysed by indole-3-glycerol phosphate synthase: trpC (AU14_08415).
Indoleglycerol phosphate <=> L-Tryptophan. L-Serine + Indoleglycerol phosphate <=> L-Tryptophan + D-Glyceraldehyde 3-phosphate + H2O (R02722, EC 4.2.1.20). Catalysed by tryptophan synthase alpha chain: trpA; tryptophan synthase beta chain: AU14_01455.

This pathway is Metabolic pathways - Marinobacter similis.
KEGG pathway msx01100
